One subsystem of Shewanella_baltica_S5_bc05_testmultiplegenomes (TheMEMOLab/SalmonMicrobialGenomeAtlas_SMGA), a genome-scale metabolic model of Shewanella baltica: 6 reactions and 6 genes.

- L-alanine + H+ + Pimeloyl-CoA <-> 8-Amino-7-oxononanoate + CO2 + CoA in the cytosol. 8-amino-7-oxononanoate synthase (EC 2.3.1.47), encoded by Shewanella_baltica_S5_bc05__testmultiplegenomes.RAST.CDS.1858.
- 8-Amino-7-oxononanoate + S-Adenosyl-L-methionine <-> S-Adenosyl-4-methylthio-2-oxobutanoate + 7,8-Diaminononanoate in the cytosol. adenosylmethionine-8-amino-7-oxononanoate transaminase (EC 2.6.1.62), encoded by Shewanella_baltica_S5_bc05__testmultiplegenomes.RAST.CDS.1856.
- ATP + CO2 + 7,8-Diaminononanoate -> ADP + Dethiobiotin + 3 H+ + phosphate in the cytosol. dethiobiotin synthase (EC 6.3.3.3), encoded by Shewanella_baltica_S5_bc05__testmultiplegenomes.RAST.CDS.1860.
- Biotinyl-5-AMP + Diphosphate -> ATP + Biotin + H+ in the cytosol. biotin-[acetyl-CoA-carboxylase] ligase, irreversible, encoded by Shewanella_baltica_S5_bc05__testmultiplegenomes.RAST.CDS.191.
- Apocarboxylase (Lys residue) + Biotinyl-5-AMP -> AMP + Holocarboxylase (biotin covalent bound to Lys residue of apoC) + H+ in the cytosol. Holocarboxylase Synthestase (Biotin Protein Ligase), encoded by Shewanella_baltica_S5_bc05__testmultiplegenomes.RAST.CDS.191.
- Holocarboxylase (biotin covalent bound to Lys residue of apoC) + ATP + Bicarbonate -> ADP + Carboxybiotin-carboxyl-carrier protein + H+ + phosphate in the cytosol. biotin-carboxyl-carrier-protein:carbon-dioxide ligase (ADP-forming), encoded by (Shewanella_baltica_S5_bc05__testmultiplegenomes.RAST.CDS.492 or Shewanella_baltica_S5_bc05__testmultiplegenomes.RAST.CDS.3698) and Shewanella_baltica_S5_bc05__testmultiplegenomes.RAST.CDS.191 and Shewanella_baltica_S5_bc05__testmultiplegenomes.RAST.CDS.3698.

Genes: Shewanella_baltica_S5_bc05__testmultiplegenomes.RAST.CDS.1856, Shewanella_baltica_S5_bc05__testmultiplegenomes.RAST.CDS.1858, Shewanella_baltica_S5_bc05__testmultiplegenomes.RAST.CDS.191, Shewanella_baltica_S5_bc05__testmultiplegenomes.RAST.CDS.492, Shewanella_baltica_S5_bc05__testmultiplegenomes.RAST.CDS.3698, Shewanella_baltica_S5_bc05__testmultiplegenomes.RAST.CDS.1860

Subsystem: Biotin metabolism